One subsystem of Path2Models BMID000000141985, a genome-scale metabolic model of Actinobacillus pleuropneumoniae serotype 3 (strain JL03): 3 reactions and 3 genes.
The model assigns no subsystems; reactions are grouped by the KEGG pathway of their KEGG reaction, so a group may be only a fragment of its pathway. Arrows are two-way because the pipeline did not curate directions.

- H2O + hydrogen phosphonatoacetate(2-) <=> H(+) + acetate + phosphate in the intracellular. Phosphonoacetate phosphonohydrolase (EC 3.11.1.2), encoded by APJL_1396.
- diphosphate(3-) + CMP-N-trimethyl-2-aminoethylphosphonate <=> CTP(3-) + N-Trimethyl-2-aminoethylphosphonate in the intracellular. CTP:choline-phosphate cytidylyltransferase (EC 2.7.7.15), encoded by APJL_1613.
- H(+) + CoA + N-acetyl demethylphosphinothricin <=> acetyl-CoA(4-) + demethyl-phosphinothricin in the intracellular. acetyl-CoA:demethylphosphinothricin N-acetyltransferase (EC 2.3.1.-), encoded by APJL_0490.

Genes: APJL_1396, APJL_1613, APJL_0490

Subsystem: Phosphonate and phosphinate metabolism